Pathway: Porphyrin metabolism - Chlorobium phaeobacteroides DSM 266
KEGG pathway cph00860
Organism: Chlorobium phaeobacteroides DSM 266 (Prokaryotes > Bacteria > Chlorobiota > Chlorobium)
Projected from a reference pathway through KEGG orthologs, so not all of it need apply to this organism.
Class: Metabolism > Metabolism of cofactors and vitamins

## Heme biosynthesis, plants and bacteria, glutamate => heme (module M00121, complete in this genome)
(1) L-Glutamate => L-Glutamyl-tRNA(Glu). tRNA(Glu) + L-Glutamate + ATP <=> L-Glutamyl-tRNA(Glu) + Diphosphate + AMP (R05578, EC 6.1.1.17). Catalysed by glutamyl-tRNA synthetase: Cpha266_0427.
(2) L-Glutamyl-tRNA(Glu) => (S)-4-Amino-5-oxopentanoate. L-Glutamyl-tRNA(Glu) + NADPH + H+ <=> (S)-4-Amino-5-oxopentanoate + tRNA(Glu) + NADP+ (R04109, EC 1.2.1.70). Catalysed by glutamyl-tRNA reductase: Cpha266_1795.
(3) (S)-4-Amino-5-oxopentanoate => 5-Aminolevulinate. 5-Aminolevulinate <=> (S)-4-Amino-5-oxopentanoate (R02272, EC 5.4.3.8). Catalysed by glutamate-1-semialdehyde 2,1-aminomutase: Cpha266_2557.
(4) 5-Aminolevulinate => Porphobilinogen. 2 5-Aminolevulinate <=> Porphobilinogen + 2 H2O (R00036, EC 4.2.1.24). Catalysed by porphobilinogen synthase: Cpha266_1804.
(5) Porphobilinogen => Hydroxymethylbilane. 4 Porphobilinogen + H2O <=> Hydroxymethylbilane + 4 Ammonia (R00084, EC 2.5.1.61). Catalysed by hydroxymethylbilane synthase: Cpha266_1796.
(6) Hydroxymethylbilane => Uroporphyrinogen III. Hydroxymethylbilane <=> Uroporphyrinogen III + H2O (R03165, EC 4.2.1.75). Catalysed by uroporphyrinogen-III synthase: Cpha266_1797; uroporphyrinogen III methyltransferase / synthase: Cpha266_0142.
(7) Uroporphyrinogen III => Coproporphyrinogen III. Uroporphyrinogen III <=> Coproporphyrinogen III + 4 CO2 (R03197, EC 4.1.1.37). Catalysed by uroporphyrinogen decarboxylase: Cpha266_0174.
(8) Coproporphyrinogen III => Protoporphyrinogen IX. Coproporphyrinogen III + 2 S-Adenosyl-L-methionine <=> Protoporphyrinogen IX + 2 CO2 + 2 L-Methionine + 2 5'-Deoxyadenosine (R06895, EC 1.3.98.3). Catalysed by oxygen-independent coproporphyrinogen III oxidase: Cpha266_0614.
(9) Protoporphyrinogen IX => Protoporphyrin. Protoporphyrinogen IX + 3 Oxygen <=> Protoporphyrin + 3 Hydrogen peroxide (R03222, EC 1.3.3.4). Catalysed by protoporphyrinogen/coproporphyrinogen III oxidase: Cpha266_1802.
(10) Protoporphyrin => Heme. Protoporphyrin + Fe2+ <=> Heme + 2 H+ (R00310, EC 4.98.1.1). Catalysed by protoporphyrin/coproporphyrin ferrochelatase: Cpha266_0481.

## Cobalamin biosynthesis, cobyrinate a,c-diamide => cobalamin (module M00122, partly present)
(1) Cob(II)yrinate a,c diamide => Adenosyl cobyrinate a,c diamide. 2 ATP + 2 Cob(II)yrinate a,c diamide + [Reduced NADPH---hemoprotein reductase] <=> 2 Triphosphate + 2 Adenosyl cobyrinate a,c diamide + [Oxidized NADPH---hemoprotein reductase] (R12184, EC 2.5.1.17). Catalysed by cob(I)alamin adenosyltransferase: Cpha266_1120.
(2) Adenosyl cobyrinate a,c diamide => Adenosyl cobyrinate hexaamide. Adenosyl cobyrinate a,c diamide + 4 L-Glutamine + 4 ATP + 4 H2O <=> Adenosyl cobyrinate hexaamide + 4 L-Glutamate + 4 Orthophosphate + 4 ADP (R05225, EC 6.3.5.10). Catalysed by adenosylcobyric acid synthase: Cpha266_1117.
(3) Adenosyl cobyrinate hexaamide => Adenosyl cobinamide. ATP + Adenosyl cobyrinate hexaamide + (R)-1-Aminopropan-2-ol <=> ADP + Orthophosphate + Adenosyl cobinamide (R07302, EC 6.3.1.10). Catalysed by adenosylcobinamide-phosphate synthase: Cpha266_1119.
(4) Adenosyl cobinamide => Adenosyl cobinamide phosphate. Adenosyl cobinamide + ATP <=> Adenosyl cobinamide phosphate + ADP (R05221, EC 2.7.1.156). Catalysed by adenosylcobinamide kinase / adenosylcobinamide-phosphate guanylyltransferase: Cpha266_0998. Alternatively: Adenosyl cobinamide + GTP <=> Adenosyl cobinamide phosphate + GDP (R06558, EC 2.7.1.156). Catalysed by adenosylcobinamide kinase / adenosylcobinamide-phosphate guanylyltransferase: Cpha266_0998.
Alternative to steps 3-4: Adenosyl cobyrinate hexaamide => Adenosyl cobinamide phosphate. Adenosyl cobyrinate hexaamide + D-1-Aminopropan-2-ol O-phosphate + ATP <=> Adenosyl cobinamide phosphate + ADP + Orthophosphate (R06529, EC 6.3.1.10). Catalysed by adenosylcobinamide-phosphate synthase: Cpha266_1119.
(5) Adenosyl cobinamide phosphate => Adenosine-GDP-cobinamide. Adenosyl cobinamide phosphate + GTP <=> Adenosine-GDP-cobinamide + Diphosphate (R05222, EC 2.7.7.62). Catalysed by adenosylcobinamide kinase / adenosylcobinamide-phosphate guanylyltransferase: Cpha266_0998.
(6) New starting compound: Dimethylbenzimidazole => N1-(5-Phospho-alpha-D-ribosyl)-5,6-dimethylbenzimidazole. Nicotinate D-ribonucleotide + Dimethylbenzimidazole <=> Nicotinate + N1-(5-Phospho-alpha-D-ribosyl)-5,6-dimethylbenzimidazole + H+ (R04148, EC 2.4.2.21). Catalysed by nicotinate-nucleotide--dimethylbenzimidazole phosphoribosyltransferase: Cpha266_0999.
(7) N1-(5-Phospho-alpha-D-ribosyl)-5,6-dimethylbenzimidazole => alpha-Ribazole. Reaction R04594. No gene is listed for this step.
(8) Adenosine-GDP-cobinamide + alpha-Ribazole => Cobamide coenzyme. Cobamide coenzyme + GMP <=> Adenosine-GDP-cobinamide + alpha-Ribazole (R05223, EC 2.7.8.26). Catalysed by adenosylcobinamide-GDP ribazoletransferase: Cpha266_1000.

## Heme biosynthesis, bacteria, glutamyl-tRNA => coproporphyrin III => heme (module M00926, partly present)
(1) L-Glutamyl-tRNA(Glu) => (S)-4-Amino-5-oxopentanoate. Reaction R04109 (Cpha266_1795), as in step 2 of module M00121.
(2) (S)-4-Amino-5-oxopentanoate => 5-Aminolevulinate. Reaction R02272 (Cpha266_2557), as in step 3 of module M00121.
(3) 5-Aminolevulinate => Porphobilinogen. Reaction R00036 (Cpha266_1804), as in step 4 of module M00121.
(4) Porphobilinogen => Hydroxymethylbilane. Reaction R00084 (Cpha266_1796), as in step 5 of module M00121.
(5) Hydroxymethylbilane => Uroporphyrinogen III. Reaction R03165 (Cpha266_1797, Cpha266_0142), as in step 6 of module M00121.
(6) Uroporphyrinogen III => Coproporphyrinogen III. Reaction R03197 (Cpha266_0174), as in step 7 of module M00121.
(7) Coproporphyrinogen III => Coproporphyrin III. Coproporphyrinogen III + 3 Oxygen <=> Coproporphyrin III + 3 Hydrogen peroxide (R04178, EC 1.3.3.15). Catalysed by protoporphyrinogen/coproporphyrinogen III oxidase: Cpha266_1802.
(8) Coproporphyrin III => Fe-coproporphyrin III. Fe-coproporphyrin III + 2 H+ <=> Coproporphyrin III + Fe2+ (R11329, EC 4.99.1.9). Catalysed by protoporphyrin/coproporphyrin ferrochelatase: Cpha266_0481.
(9) Fe-coproporphyrin III => Heme. Reaction R11522. No gene is listed for this step.

## Siroheme biosynthesis, glutamyl-tRNA => siroheme (module M00846, partly present)
(1) L-Glutamyl-tRNA(Glu) => (S)-4-Amino-5-oxopentanoate. Reaction R04109 (Cpha266_1795), as in step 2 of module M00121.
(2) (S)-4-Amino-5-oxopentanoate => 5-Aminolevulinate. Reaction R02272 (Cpha266_2557), as in step 3 of module M00121.
(3) 5-Aminolevulinate => Porphobilinogen. Reaction R00036 (Cpha266_1804), as in step 4 of module M00121.
(4) Porphobilinogen => Hydroxymethylbilane. Reaction R00084 (Cpha266_1796), as in step 5 of module M00121.
(5) Hydroxymethylbilane => Uroporphyrinogen III. Reaction R03165 (Cpha266_1797, Cpha266_0142), as in step 6 of module M00121.
(6) Uroporphyrinogen III => Precorrin 2. 2 S-Adenosyl-L-methionine + Uroporphyrinogen III <=> 2 S-Adenosyl-L-homocysteine + Precorrin 2 (R03194, EC 2.1.1.107). Catalysed by uroporphyrin-III C-methyltransferase: Cpha266_0443; uroporphyrinogen III methyltransferase / synthase: Cpha266_0142.
(7) Precorrin 2 => Sirohydrochlorin. Precorrin 2 + NAD+ <=> Sirohydrochlorin + NADH + H+ (R03947, EC 1.3.1.76). Catalysed by precorrin-2 dehydrogenase: Cpha266_0141.
(8) Sirohydrochlorin => Siroheme. Reaction R02864. No gene is listed for this step.

## Further reactions
Cobyrinate => Cob(II)yrinate a,c diamide. Cobyrinate + 2 L-Glutamine + 2 ATP + 2 H2O <=> Cob(II)yrinate a,c diamide + 2 L-Glutamate + 2 ADP + 2 Orthophosphate (R05815, EC 6.3.5.11). Catalysed by cobyrinic acid a,c-diamide synthase: Cpha266_0126, Cpha266_0312.
Hydrogenobyrinate => Hydrogenobyrinate a,c diamide. Hydrogenobyrinate + 2 L-Glutamine + 2 ATP + 2 H2O <=> Hydrogenobyrinate a,c diamide + 2 Orthophosphate + 2 L-Glutamate + 2 ADP (R05224, EC 6.3.5.9). Catalysed by cobyrinic acid a,c-diamide synthase: Cpha266_0126, Cpha266_0312.
Cob(I)yrinate a,c diamide => Adenosyl cobyrinate a,c diamide. Cob(I)yrinate a,c diamide + ATP <=> Adenosyl cobyrinate a,c diamide + Triphosphate (R05220, EC 2.5.1.17). Catalysed by cob(I)alamin adenosyltransferase: Cpha266_1120.
Uroporphyrinogen I => Coproporphyrinogen I. Uroporphyrinogen I <=> Coproporphyrinogen I + 4 CO2 (R04972, EC 4.1.1.37). Catalysed by uroporphyrinogen decarboxylase: Cpha266_0174.
Protoporphyrin => Magnesium protoporphyrin. ATP + Protoporphyrin + Magnesium cation + H2O <=> ADP + Orthophosphate + Magnesium protoporphyrin + 2 H+ (R03877, EC 6.6.1.1). Catalysed by magnesium chelatase subunit H: Cpha266_1629, Cpha266_2311, Cpha266_2313; magnesium chelatase subunit D: Cpha266_1630; magnesium chelatase subunit I: Cpha266_1631.
Magnesium protoporphyrin => Magnesium protoporphyrin monomethyl ester. S-Adenosyl-L-methionine + Magnesium protoporphyrin <=> S-Adenosyl-L-homocysteine + Magnesium protoporphyrin monomethyl ester (R04237, EC 2.1.1.11). Catalysed by magnesium-protoporphyrin O-methyltransferase: Cpha266_2314.
Divinylprotochlorophyllide => Protochlorophyllide. Divinylprotochlorophyllide + 2 H+ <=> Protochlorophyllide (R06271). Catalysed by divinyl protochlorophyllide a 8-vinyl-reductase: Cpha266_2379.
Chlorophyllide => Chlorophyll a. Chlorophyllide + Phytyl diphosphate <=> Chlorophyll a + Diphosphate (R06284, EC 2.5.1.62). Catalysed by chlorophyll/bacteriochlorophyll a synthase: Cpha266_0583, Cpha266_1449.
Chlorophyllide => 3-Vinylbacteriochlorophyllide a. Chlorophyllide + 2 Reduced ferredoxin + ATP + H2O + 2 H+ <=> 3-Vinylbacteriochlorophyllide a + 2 Oxidized ferredoxin + ADP + Orthophosphate (R09053, EC 1.3.7.15). Catalysed by 3,8-divinyl chlorophyllide a/chlorophyllide a reductase subunit X: Cpha266_1792; 3,8-divinyl chlorophyllide a/chlorophyllide a reductase subunit Y: Cpha266_2075; 3,8-divinyl chlorophyllide a/chlorophyllide a reductase subunit Z: Cpha266_2500.
3-Vinylbacteriochlorophyllide a => 3-Hydroxyethylbacteriochlorophyllide a. 3-Vinylbacteriochlorophyllide a + H2O <=> 3-Hydroxyethylbacteriochlorophyllide a (R09054, EC 4.2.1.165). Catalysed by 3-vinyl bacteriochlorophyllide hydratase: Cpha266_1790.
3-Hydroxyethylbacteriochlorophyllide a => Bacteriochlorophyllide a. 3-Hydroxyethylbacteriochlorophyllide a + NAD+ <=> Bacteriochlorophyllide a + NADH + H+ (R09055, EC 1.1.1.396). Catalysed by bacteriochlorophyllide a dehydrogenase: Cpha266_1791.
Bacteriochlorophyllide b => Geranylgeranyl bacteriochlorophyllide b. Bacteriochlorophyllide b + Geranylgeranyl diphosphate <=> Geranylgeranyl bacteriochlorophyllide b + Diphosphate (R11517, EC 2.5.1.133). Catalysed by chlorophyll/bacteriochlorophyll a synthase: Cpha266_0583, Cpha266_1449.
Geranylgeranyl bacteriochlorophyllide b => Bacteriochlorophyll b. Geranylgeranyl bacteriochlorophyllide b + 3 NADPH + 3 H+ <=> Bacteriochlorophyll b + 3 NADP+ (R11518, EC 1.3.1.111). Catalysed by geranylgeranyl diphosphate/geranylgeranyl-bacteriochlorophyllide a reductase: Cpha266_0044.
Bacteriochlorophyllide a => Geranylgeranyl bacteriochlorophyllide a. Geranylgeranyl diphosphate + Bacteriochlorophyllide a <=> Geranylgeranyl bacteriochlorophyllide a + Diphosphate (R11514, EC 2.5.1.133). Catalysed by chlorophyll/bacteriochlorophyll a synthase: Cpha266_0583, Cpha266_1449.
Geranylgeranyl bacteriochlorophyllide a => Bacteriochlorophyll a. Bacteriochlorophyll a + 3 NADP+ <=> Geranylgeranyl bacteriochlorophyllide a + 3 NADPH + 3 H+ (R11226, EC 1.3.1.111). Catalysed by geranylgeranyl diphosphate/geranylgeranyl-bacteriochlorophyllide a reductase: Cpha266_0044.
Chlorophyllide => 3-Hydroxyethylchlorophyllide a. Chlorophyllide + H2O <=> 3-Hydroxyethylchlorophyllide a (R09059, EC 4.2.1.165). Catalysed by 3-vinyl bacteriochlorophyllide hydratase: Cpha266_1790.
3-Hydroxyethylchlorophyllide a => 3-Hydroxyethylbacteriochlorophyllide a. 3-Hydroxyethylchlorophyllide a + 2 Reduced ferredoxin + ATP + H2O + 2 H+ <=> 3-Hydroxyethylbacteriochlorophyllide a + 2 Oxidized ferredoxin + ADP + Orthophosphate (R09060, EC 1.3.7.15). Catalysed by 3,8-divinyl chlorophyllide a/chlorophyllide a reductase subunit X: Cpha266_1792; 3,8-divinyl chlorophyllide a/chlorophyllide a reductase subunit Y: Cpha266_2075; 3,8-divinyl chlorophyllide a/chlorophyllide a reductase subunit Z: Cpha266_2500.
Chlorophyllide => 8-Ethyl-12-methyl-3-vinylbacteriochlorophyllide d. Chlorophyllide + H2O <=> 8-Ethyl-12-methyl-3-vinylbacteriochlorophyllide d + Methanol + CO2 (R09061, EC 3.1.1.100). Catalysed by chlorophyllide a hydrolase: Cpha266_1276.
8-Ethyl-12-methyl-3-vinylbacteriochlorophyllide d => 8,12-Diethyl-3-vinylbacteriochlorophyllide d. 8-Ethyl-12-methyl-3-vinylbacteriochlorophyllide d + S-Adenosyl-L-methionine <=> 8,12-Diethyl-3-vinylbacteriochlorophyllide d + S-Adenosyl-L-homocysteine (R11507, EC 2.1.1.331). Catalysed by bacteriochlorophyllide d C-12(1)-methyltransferase: Cpha266_1644.
8,12-Diethyl-3-vinylbacteriochlorophyllide d => 12-Ethyl-8-propyl-3-vinylbacteriochlorophyllide d. 8,12-Diethyl-3-vinylbacteriochlorophyllide d + S-Adenosyl-L-methionine <=> 12-Ethyl-8-propyl-3-vinylbacteriochlorophyllide d + S-Adenosyl-L-homocysteine (R11508, EC 2.1.1.332). Catalysed by bacteriochlorophyllide d C-8(2)-methyltransferase: Cpha266_0200.
12-Ethyl-8-propyl-3-vinylbacteriochlorophyllide d => 12-Ethyl-8-isobutyl-3-vinylbacteriochlorophyllide d. 12-Ethyl-8-propyl-3-vinylbacteriochlorophyllide d + S-Adenosyl-L-methionine <=> 12-Ethyl-8-isobutyl-3-vinylbacteriochlorophyllide d + S-Adenosyl-L-homocysteine (R11509, EC 2.1.1.332). Catalysed by bacteriochlorophyllide d C-8(2)-methyltransferase: Cpha266_0200.
Links 12-Ethyl-8-isobutyl-3-vinylbacteriochlorophyllide d and 12-Ethyl-8-isobutylbacteriochlorophyllide d. 12-Ethyl-8-isobutyl-3-vinylbacteriochlorophyllide d + H2O <=> 12-Ethyl-8-isobutylbacteriochlorophyllide d (R11513, EC 4.2.1.169). Catalysed by 3-vinyl bacteriochlorophyllide hydratase: Cpha266_0198, Cpha266_2005.
Links 12-Ethyl-8-propyl-3-vinylbacteriochlorophyllide d and 12-Ethyl-8-propylbacteriochlorophyllide d. 12-Ethyl-8-propyl-3-vinylbacteriochlorophyllide d + H2O <=> 12-Ethyl-8-propylbacteriochlorophyllide d (R11512, EC 4.2.1.169). Catalysed by 3-vinyl bacteriochlorophyllide hydratase: Cpha266_0198, Cpha266_2005.
Links 8,12-Diethyl-3-vinylbacteriochlorophyllide d and 8,12-Diethylbacteriochlorophyllide d. 8,12-Diethyl-3-vinylbacteriochlorophyllide d + H2O <=> 8,12-Diethylbacteriochlorophyllide d (R11511, EC 4.2.1.169). Catalysed by 3-vinyl bacteriochlorophyllide hydratase: Cpha266_0198, Cpha266_2005.
Links 8-Ethyl-12-methyl-3-vinylbacteriochlorophyllide d and 8-Ethyl-12-methylbacteriochlorophyllide d. 8-Ethyl-12-methyl-3-vinylbacteriochlorophyllide d + H2O <=> 8-Ethyl-12-methylbacteriochlorophyllide d (R11510, EC 4.2.1.169). Catalysed by 3-vinyl bacteriochlorophyllide hydratase: Cpha266_0198, Cpha266_2005.
Chlorophyllide b => Chlorophyll b. Chlorophyllide b + Phytyl diphosphate <=> Chlorophyll b + Diphosphate (R09067, EC 2.5.1.62). Catalysed by chlorophyll/bacteriochlorophyll a synthase: Cpha266_0583, Cpha266_1449.
Protochlorophyllide => Chlorophyllide. Chlorophyllide + Oxidized ferredoxin + 2 ADP + 2 Orthophosphate <=> Protochlorophyllide + Reduced ferredoxin + 2 ATP + 2 H2O (R06282, EC 1.3.7.7). Catalysed by light-independent protochlorophyllide reductase subunit L: Cpha266_2386; light-independent protochlorophyllide reductase subunit N: Cpha266_2388.
Divinylprotochlorophyllide => Protochlorophyllide. Protochlorophyllide + 2 Oxidized ferredoxin <=> Divinylprotochlorophyllide + 2 Reduced ferredoxin + 2 H+ (R11519, EC 1.3.7.13). Catalysed by 3,8-divinyl protochlorophyllide a 8-vinyl-reductase (ferredoxin): Cpha266_0188, Cpha266_0696.
13(1)-Oxo-magnesium-protoporphyrin IX 13-monomethyl ester => Divinylprotochlorophyllide. 13(1)-Oxo-magnesium-protoporphyrin IX 13-monomethyl ester + S-Adenosyl-L-methionine <=> Divinylprotochlorophyllide + 5'-Deoxyadenosine + L-Methionine (R06270, EC 1.21.98.3). Catalysed by anaerobic magnesium-protoporphyrin IX monomethyl ester cyclase: Cpha266_2315.
13(1)-Hydroxy-magnesium-protoporphyrin IX 13-monomethyl ester => 13(1)-Oxo-magnesium-protoporphyrin IX 13-monomethyl ester. 13(1)-Hydroxy-magnesium-protoporphyrin IX 13-monomethyl ester + S-Adenosyl-L-methionine <=> 13(1)-Oxo-magnesium-protoporphyrin IX 13-monomethyl ester + 5'-Deoxyadenosine + L-Methionine (R06269, EC 1.21.98.3). Catalysed by anaerobic magnesium-protoporphyrin IX monomethyl ester cyclase: Cpha266_2315.
Magnesium protoporphyrin monomethyl ester => 13(1)-Hydroxy-magnesium-protoporphyrin IX 13-monomethyl ester. Magnesium protoporphyrin monomethyl ester + S-Adenosyl-L-methionine + H2O <=> 13(1)-Hydroxy-magnesium-protoporphyrin IX 13-monomethyl ester + 5'-Deoxyadenosine + L-Methionine (R06268, EC 1.21.98.3). Catalysed by anaerobic magnesium-protoporphyrin IX monomethyl ester cyclase: Cpha266_2315.
Fe2+ => Fe3+. Oxygen + 4 Fe2+ + 4 H+ <=> 4 Fe3+ + 2 H2O (R00078, EC 1.16.3.1). Catalysed by bacterioferritin: Cpha266_2674.
Cobamide coenzyme => Adenosyl cobinamide phosphate. Cobamide coenzyme + H2O <=> Adenosyl cobinamide phosphate + alpha-Ribazole (R12857). Catalysed by adenosylcobalamin phosphodiesterase: Cpha266_1123.
Cob(I)alamin => Cobamide coenzyme. ATP + Cob(I)alamin <=> Triphosphate + Cobamide coenzyme (R01492, EC 2.5.1.17). Catalysed by cob(I)alamin adenosyltransferase: Cpha266_1120.
L-Threonine O-3-phosphate => D-1-Aminopropan-2-ol O-phosphate. L-Threonine O-3-phosphate <=> D-1-Aminopropan-2-ol O-phosphate + CO2 (R06530, EC 4.1.1.81). Catalysed by threonine-phosphate decarboxylase: Cpha266_1118.
Cobinamide => Adenosyl cobinamide. ATP + Cobinamide <=> Triphosphate + Adenosyl cobinamide (R07268, EC 2.5.1.17). Catalysed by cob(I)alamin adenosyltransferase: Cpha266_1120.
Links Bacteriochlorophyllide d and Bacteriochlorophyllide c. Bacteriochlorophyllide d + S-Adenosyl-L-methionine <=> Bacteriochlorophyllide c + S-Adenosyl-L-homocysteine (R09063, EC 2.1.1.333). Catalysed by bacteriochlorophyllide d C-20 methyltransferase: Cpha266_2714.
Bacteriochlorophyllide c => Bacteriochlorophyll c. Bacteriochlorophyllide c + trans,trans-Farnesyl diphosphate <=> Bacteriochlorophyll c + Diphosphate (R09064, EC 2.5.1.-). Catalysed by bacteriochlorophyll c synthase: Cpha266_2360.
Bacteriochlorophyllide c => Bacteriochlorophyllide e. 2 S-Adenosyl-L-methionine + Bacteriochlorophyllide c + H2O <=> Bacteriochlorophyllide e + 2 5'-Deoxyadenosine + 2 L-Methionine (R11710, EC 1.17.98.2). Catalysed by bacteriochlorophyllide c C-7(1)-hydroxylase: Cpha266_0196.
Links Bacteriochlorophyllide d and Bacteriochlorophyll d. Bacteriochlorophyllide d + trans,trans-Farnesyl diphosphate <=> Bacteriochlorophyll d + Diphosphate (R09065, EC 2.5.1.-). Catalysed by bacteriochlorophyll c synthase: Cpha266_2360.

## Other genes on the map
[EC:6.6.1.1]
Cpha266_2387: light-independent protochlorophyllide reductase,

## Modules complete in this genome
Heme biosynthesis, plants and bacteria, glutamate => heme (M00121)
